Fatty acid biosynthesis in Haemophilus influenzae 2019
Subsystem of 1232659.5 (emmamglass/PATHGENN), a genome-scale metabolic model of Haemophilus influenzae 2019. It holds 40 reactions and 13 genes.
The model file names no subsystems; reactions are grouped by the subsystem or pathway that their identifiers have in BiGG, VMH, KEGG or MetaCyc, so a group may be only a fragment of its pathway.
Identifiers like hie:R2846_0172 are KEGG genes, often of other species, which seem to stand in for this genome's matching genes.

reaction | equation | compartment | EC | gene rule | PMID
rxn38011_c: ACCOACr | Acetyl-CoA + H2CO3 + ATP -> Malonyl-CoA + ADP + Phosphate + H+ | cytosol | 6.4.1.2 | hie:R2846_0172 or hin:HI0971 or hif:HIBPF_06440 or hia:H733_1466 | -
rxn30156_c: FabD | H+ + Malonyl-CoA + ACP <-> CoA + Malonyl-acyl-carrierprotein- | cytosol | 2.3.1.39, 2.3.1.85, 2.3.1.86 | hip:CGSHiEE_02505 | -
rxn38482_c: 3-oxo-hexanoyl-[acyl-carrier protein] synthase | Butyryl-ACP + Malonyl-acyl-carrierprotein- <-> CO2 + 3-Oxohexanoyl-[acp] + ACP | cytosol | 2.3.1.179, 2.3.1.180, 2.3.1.41 | hil:HICON_16430 | -
rxn38484_c: 3-Hydroxyhexanoyl-[Acyl-Carrier Protein] Reductase | D-3-Hydroxyhexanoyl-[acp] + NADP <-> 3-Oxohexanoyl-[acp] + NADPH | cytosol | 1.1.1.100, 2.3.1.85, 2.3.1.86 | hip:CGSHiEE_02510 | -
rxn31276_c: 3-oxoacyl-[acyl-carrier-protein] synthase | Myristoyl-ACP + Malonyl-acyl-carrierprotein- <-> CO2 + 3-oxohexadecanoyl-acp + ACP | cytosol | 2.3.1.179, 2.3.1.180, 2.3.1.41 | hil:HICON_16430 | -
rxn31257_c: (3R)-3-Hydroxypalmitoyl-[acyl-carrier-protein]:NADP+ oxidoreductase | R-3-hydroxypalmitoyl-acyl-carrierprotein- + NADP + 2 H+ <-> 3-oxohexadecanoyl-acp + NADPH | cytosol | 1.1.1.100, 2.3.1.85, 2.3.1.86 | hip:CGSHiEE_02510 | -
rxn38486_c: 3-oxo-decanoyl-[acyl-carrier protein] synthase | Octanoyl-ACP + Malonyl-acyl-carrierprotein- <-> CO2 + 3-oxodecanoyl-acp + ACP | cytosol | 2.3.1.179, 2.3.1.180, 2.3.1.41 | hil:HICON_16430 | -
rxn31255_c: (3R)-3-Hydroxydecanoyl-[acyl-carrier-protein]:NADP+ oxidoreductase | (R)-3-Hydroxydecanoyl-[acyl-carrier protein] + NADP <-> 3-oxodecanoyl-acp + NADPH + H+ | cytosol | 1.1.1.100, 2.3.1.85, 2.3.1.86 | hip:CGSHiEE_02510 | -
rxn38490_c: Beta-Ketoacyl-Acp Synthetase | Dodecanoyl-ACP + Malonyl-acyl-carrierprotein- <-> CO2 + 3-oxotetradecanoyl-acp + ACP | cytosol | 2.3.1.179, 2.3.1.180, 2.3.1.41 | hil:HICON_16430 | -
rxn38492_c: 3-Oxo-Meristoyl-[Acyl-Carrier Protein] Reductase | HMA + NADP <-> 3-oxotetradecanoyl-acp + NADPH | cytosol | 1.1.1.100, 2.3.1.85, 2.3.1.86 | hip:CGSHiEE_02510 | -
rxn38485_c: 3-oxo-octanoyl-[acyl-carrier protein] synthase | Hexanoyl-ACP + H+ + Malonyl-acyl-carrierprotein- <-> CO2 + 3-oxooctanoyl-acp + ACP | cytosol | 2.3.1.179, 2.3.1.180, 2.3.1.41 | hil:HICON_16430 | -
rxn31256_c: (3R)-3-Hydroxyoctanoyl-[acyl-carrier-protein]:NADP+ oxidoreductase | (R)-3-Hydroxyoctanoyl-[acyl-carrier protein] + NADP <-> 3-oxooctanoyl-acp + NADPH + H+ | cytosol | 1.1.1.100, 2.3.1.85, 2.3.1.86 | hip:CGSHiEE_02510 | -
rxn37965_c: Acetoacetyl-[Acyl-Carrier Protein] Synthase | Acetyl-ACP + Malonyl-acyl-carrierprotein- <-> CO2 + Acetoacetyl-ACP + ACP | cytosol | 2.3.1.179, 2.3.1.180, 2.3.1.41 | hil:HICON_16430 | -
rxn31254_c: (3R)-3-Hydroxybutanoyl-[acyl-carrier protein]:NADP+ oxidoreductase | (R)-3-Hydroxybutanoyl-[acyl-carrier protein] + NADP <-> Acetoacetyl-ACP + NADPH | cytosol | 1.1.1.100, 2.3.1.85, 2.3.1.86 | hip:CGSHiEE_02510 | -
rxn38487_c: 3-oxo-dodecanoyl-[acyl-carrier protein] synthase | Decanoyl-ACP + Malonyl-acyl-carrierprotein- <-> CO2 + 3-oxododecanoyl-acp + ACP | cytosol | 2.3.1.179, 2.3.1.180, 2.3.1.41 | hil:HICON_16430 | -
rxn38489_c: 3-Oxo-Dodecanoyl-[Acyl-Carrier Protein] Reductase | D-3-Hydroxydodecanoyl-[acp] + NADP <-> 3-oxododecanoyl-acp + NADPH | cytosol | 1.1.1.100, 2.3.1.85, 2.3.1.86 | hip:CGSHiEE_02510 | -
rxn30096_c: 3-Oxoacyl-[Acyl-Carrier-Protein] Synthase Homolog | hexadecanoyl-acp + H+ + Malonyl-acyl-carrierprotein- <-> 3-Oxostearoyl-[acp] + CO2 + ACP | cytosol | 2.3.1.-, 2.3.1.179, 2.3.1.41 | hil:HICON_16430 | -
rxn37337_c: Acyl-Coenzyme A Ligase | Palmitate + ATP + CoA -> Palmitoyl-CoA + PPi + AMP + H+ | cytosol | 6.2.1.3 | hif:HIBPF_19450 or bgm:CAL15_20670 or hia:H733_0735 | -
rxn31323_c: Fatty-Acid Synthase | (R)-3-Hydroxyoctanoyl-[acyl-carrier protein] <-> (2E)-Octenoyl-[acp] + H2O | cytosol | 2.3.1.85, 2.3.1.86, 4.2.1.58 | hin:HI1325 or hin:HI1062 | -
rxn34718_c: Enoyl-[Acyl-Carrier-Protein] Reductase (Nadph) (N-C8:0) | NADPH + H+ + (2E)-Octenoyl-[acp] <-> NADP + Octanoyl-ACP | cytosol | 1.3.1.10, 1.3.1.39, 2.3.1.85 | hiu:HIB_19080 | -
rxn25746_c: Trans Oct-2-Enoyl-[Acp] Reductase | NAD + Octanoyl-ACP <-> NADH + H+ + (2E)-Octenoyl-[acp] | cytosol | 1.3.1.9, 2.3.1.86 | hiu:HIB_19080 | -
rxn31322_c: Fatty-Acid Synthase | D-3-Hydroxyhexanoyl-[acp] <-> (2E)-Hexenoyl-[acp] + H2O | cytosol | 2.3.1.85, 2.3.1.86, 4.2.1.58 | hin:HI1325 or hin:HI1062 | -
rxn34717_c: Enoyl-[Acyl-Carrier-Protein] Reductase (Nadph) (N-C6:0) | NADPH + H+ + (2E)-Hexenoyl-[acp] <-> NADP + Hexanoyl-ACP | cytosol | 1.3.1.10, 1.3.1.39, 2.3.1.85 | hiu:HIB_19080 | -
rxn25745_c: Trans Hex-2-Enoyl-[Acp]-Reductase | NAD + Hexanoyl-ACP <-> NADH + H+ + (2E)-Hexenoyl-[acp] | cytosol | 1.3.1.9, 2.3.1.86 | hiu:HIB_19080 | -
rxn31324_c: Fatty-Acid Synthase | (R)-3-Hydroxydecanoyl-[acyl-carrier protein] <-> H2O + H+ + (2E)-Decenoyl-[acp] | cytosol | 2.3.1.85, 2.3.1.86, 4.2.1.58 | hin:HI1325 or hin:HI1062 | -
rxn07455_c: decenoyl-[acyl-carrier-protein] delta2-trans-delta3-cis-isomerase | (2E)-Decenoyl-[acp] <-> cis-3-Decenoyl-[acyl-carrier protein] | cytosol | 5.3.3.14 | hin:HI1325 | -
rxn31272_c: 2enoyl-acp reductase (c10:0) | NAD + Decanoyl-ACP <-> NADH + 2 H+ + (2E)-Decenoyl-[acp] | cytosol | 1.3.1.9, 2.3.1.86 | hiu:HIB_19080 | -
rxn34709_c: Enoyl-[Acyl-Carrier-Protein] Reductase (Nadph) (N-C10:0) | NADPH + 2 H+ + (2E)-Decenoyl-[acp] <-> NADP + Decanoyl-ACP | cytosol | 1.3.1.10, 2.3.1.85 | hiu:HIB_19080 | -
rxn31321_c: Crotonoyl-[Acyl-Carrier-Protein] Hydratase | (R)-3-Hydroxybutanoyl-[acyl-carrier protein] <-> But-2-enoyl-[acyl-carrier protein] + H2O | cytosol | 4.2.1.58 | hin:HI1325 or hin:HI1062 | -
rxn31253_c: 2enoyl-acp reductase (c4:0) | NAD + Butyryl-ACP <-> NADH + 2 H+ + But-2-enoyl-[acyl-carrier protein] | cytosol | 1.3.1.9, 2.3.1.86 | hiu:HIB_19080 | -
rxn34716_c: Enoyl-[Acyl-Carrier-Protein] Reductase (Nadph) (N-C4:0) | NADPH + 2 H+ + But-2-enoyl-[acyl-carrier protein] <-> NADP + Butyryl-ACP | cytosol | 1.3.1.10 | hiu:HIB_19080 | -
rxn31325_c: Fatty-Acid Synthase | D-3-Hydroxydodecanoyl-[acp] <-> (2E)-Dodecenoyl-[acp] + H2O | cytosol | 2.3.1.85, 2.3.1.86, 4.2.1.58 | hin:HI1325 or hin:HI1062 | -
rxn25749_c: Trans Dodec-2-Enoyl-[Acp] Reductase | NAD + Dodecanoyl-ACP <-> NADH + 2 H+ + (2E)-Dodecenoyl-[acp] | cytosol | 1.3.1.9, 2.3.1.86 | hiu:HIB_19080 | -
rxn34710_c: Enoyl-[Acyl-Carrier-Protein] Reductase (Nadph) (N-C12:0) | NADPH + 2 H+ + (2E)-Dodecenoyl-[acp] <-> NADP + Dodecanoyl-ACP | cytosol | 1.3.1.10, 1.3.1.39, 2.3.1.85 | hiu:HIB_19080 | -
rxn31326_c: Fatty-Acid Synthase | HMA <-> (2E)-Tetradecenoyl-[acp] + H2O | cytosol | 2.3.1.85, 2.3.1.86, 4.2.1.59 | hin:HI1325 or hin:HI1062 | -
rxn31275_c: C-acyltransferase(decarboxylating, oxoacyl- and enoyl-reducing) | NAD + Myristoyl-ACP <-> NADH + 2 H+ + (2E)-Tetradecenoyl-[acp] | cytosol | 1.3.1.9, 2.3.1.86 | hiu:HIB_19080 | -
rxn30116_c: C-acyltransferase(decarboxylating, oxoacyl- and enoyl-reducing and | NADP + Myristoyl-ACP <-> NADPH + 2 H+ + (2E)-Tetradecenoyl-[acp] | cytosol | 1.3.1.10, 2.3.1.85 | hiu:HIB_19080 | -
rxn31327_c: Fatty-Acid Synthase | 2 H+ + R-3-hydroxypalmitoyl-acyl-carrierprotein- <-> (2E)-Hexadecenoyl-[acp] + H2O | cytosol | 2.3.1.85, 2.3.1.86, 4.2.1.61 | hin:HI1325 or hin:HI1062 | -
rxn31887_c: Hexadecanoyl-[Acyl-Carrier Protein:Malonyl-Coa | NADPH + H+ + (2E)-Hexadecenoyl-[acp] <-> NADP + hexadecanoyl-acp | cytosol | 1.3.1.10, 2.3.1.85 | hiu:HIB_19080 | -
rxn31277_c: 2enoyl-acp reductase (c16:0) | NAD + hexadecanoyl-acp <-> NADH + H+ + (2E)-Hexadecenoyl-[acp] | cytosol | 1.3.1.9, 2.3.1.86 | hiu:HIB_19080 | -

Genes: hie:R2846_0172, hin:HI0971, hif:HIBPF_06440, hia:H733_1466, hif:HIBPF_19450, bgm:CAL15_20670, hia:H733_0735, hip:CGSHiEE_02510, hin:HI1325, hin:HI1062, hil:HICON_16430, hip:CGSHiEE_02505, hiu:HIB_19080